Pyrimidine synthesis in Pseudomonas aeruginosa 152504
Subsystem of AGORA2 Pseudomonas aeruginosa 152504, a genome-scale metabolic model of Pseudomonas aeruginosa 152504, version 2.01. It holds 9 reactions and 21 genes.
Reactions are grouped by the subsystem they have in other AGORA2 strains.

reaction | equation | compartment | EC | gene rule | PMID
CBPS: Carbamoyl-Phosphate Synthase (Glutamine-Hydrolysing) | 2 ATP + L-glutamine + H2O + Bicarbonate → 2 ADP + Carbamoyl phosphate + L-glutamate + 2 H+ + phosphate | cytoplasm | 6.3.5.5 | 983919.3.1257_1.peg or 983919.3.1259_4.peg | -
ASPCT: aspartate carbamoyltransferase | L-aspartate + Carbamoyl phosphate → N-Carbamoyl-L-aspartate + H+ + phosphate | cytoplasm | 2.1.3.2 | 983919.3.2541_5.peg | -
DHORTS: Dihydroorotase | (S)-dihydroorotate + H2O ⇌ N-Carbamoyl-L-aspartate + H+ | cytoplasm | 3.5.2.3 | 983919.3.2498_6.peg or 983919.3.2540_6.peg or 983919.3.920_6.peg or 983919.3.921_6.peg | -
CTPS2: CTP Synthase (Glutamine) | ATP + L-glutamine + H2O + UTP → ADP + CTP + L-glutamate + 2 H+ + phosphate | cytoplasm | 6.3.4.2 | 983919.3.1290_19.peg | -
DHORD2: dihydoorotic acid dehydrogenase (quinone8) | (S)-dihydroorotate + Ubiquinone-8 → Orotate + Ubiquinol-8 | cytoplasm | 1.3.5.2 | 983919.3.1808_7.peg or 983919.3.2654_7.peg | -
OROTPT: Orotidine-5-phosphate pyrophosphate phosphoribosyltransferase | Orotate + 5-Phospho-alpha-D-ribose 1-diphosphate → Orotidine 5-phosphate + Diphosphate | cytoplasm | 2.4.2.10 | PA15_RS20785 | -
OMPDC: Orotidine-5-Phosphate Decarboxylase | H+ + Orotidine 5-phosphate → CO2 + UMP | cytoplasm | 4.1.1.23 | 983919.3.3094_14.peg | -
DHORD5: dihydroorotic acid (menaquinone-8) | (S)-dihydroorotate + Menaquinone 8 → Menaquinol 8 + Orotate | cytoplasm | 1.3.5.2 | 983919.3.1808_7.peg or 983919.3.2654_7.peg | -
YUMPS: yUMP synthetase | alpha-D-Ribose 5-phosphate + uracil ⇌ H2O + Pseudouridine 5-phosphate | cytoplasm | 4.2.1.70 | (PA15_RS23055 and (PA15_RS04035 or PA15_RS11495)) or (PA15_RS17985 and PA15_RS04350 and PA15_RS13840 and PA15_RS04720 and PA15_RS03310 and PA15_RS08370) | -

Genes: 983919.3.2541_5.peg, 983919.3.1257_1.peg, 983919.3.1259_4.peg, 983919.3.1290_19.peg, 983919.3.1808_7.peg, 983919.3.2654_7.peg, 983919.3.2498_6.peg, 983919.3.2540_6.peg, 983919.3.920_6.peg, 983919.3.921_6.peg, 983919.3.3094_14.peg, PA15_RS20785, PA15_RS23055, PA15_RS04035, PA15_RS11495, PA15_RS17985, PA15_RS04350, PA15_RS13840, PA15_RS04720, PA15_RS03310, PA15_RS08370